unknown_taxon_SEED_model (freiburgermsu/CommScores), a genome-scale metabolic model of an organism or community that the file does not name: subsystems with one or two reactions
The model file names no subsystems; reactions are grouped by the subsystem or pathway that their identifiers have in BiGG, VMH, KEGG or MetaCyc, so a group may be only a fragment of its pathway.

methylglyoxal degradation VI
- NAD + (R)-1,2-Propanediol <=> NADH + H+ + D-Lactaldehyde in the cytosol. Propane 1 2 diol NAD plus oxidoreductase (EC 1.1.1.77), encoded by Ecoli_S20_assembly.RAST.CDS.1286 or Ecoli_S20_assembly.RAST.CDS.1286_mRNA.

Biosynthesis of siderophore group nonribosomal peptides
- H2O + Isochorismate => Pyruvate + 2,3-Dihydroxy-2,3-dihydrobenzoate in the cytosol. Isochorismate pyruvate-hydrolase (EC 3.3.2.1), encoded by Ecoli_S20_assembly.RAST.CDS.3498 or Ecoli_S20_assembly.RAST.CDS.3498.
- NAD + 2,3-Dihydroxy-2,3-dihydrobenzoate => NADH + H+ + 2,3-Dihydroxybenzoate in the cytosol. 2,3-dihydro-2,3-dihydroxybenzoate:NAD+ oxidoreductase (EC 1.3.1.28), encoded by Ecoli_S20_assembly.RAST.CDS.3497.

Benzoate degradation
- NADPH + H+ + Acetoacetyl-CoA => NADP + (S)-3-Hydroxybutyryl-CoA in the cytosol. (S)-3-Hydroxybutanoyl-CoA:NADP+ oxidoreductase (EC 1.1.1.157), encoded by Ecoli_S20_assembly.RAST.CDS.4212 or Ecoli_S20_assembly.RAST.CDS.4212_mRNA.

S-adenosyl-L-methionine cycle I
- S-Ribosylhomocysteine => Homocysteine + 4-5-dihydroxy-2-3-pentanedione in the cytosol. S ribosylhomocysteine lyase (EC 4.4.1.21), encoded by Ecoli_S20_assembly.RAST.CDS.1401.

glycerol-3-phosphate to cytochrome bo oxidase electron transfer
- Glycerol-3-phosphate + Ubiquinone-8 => Glycerone-phosphate + Ubiquinol-8 in the cytosol. sn glycerol 3 phosphate ubiquinone 8 oxidoreductase (EC 1.1.5.3, 1.1.99.5), encoded by (Ecoli_S20_assembly.RAST.CDS.1656 or Ecoli_S20_assembly.RAST.CDS.1656_mRNA) and (Ecoli_S20_assembly.RAST.CDS.1655 or Ecoli_S20_assembly.RAST.CDS.1655_mRNA) and (Ecoli_S20_assembly.RAST.CDS.1654 or Ecoli_S20_assembly.RAST.CDS.1654_mRNA) and (Ecoli_S20_assembly.RAST.CDS.3072 or Ecoli_S20_assembly.RAST.CDS.3072_mRNA).
- Glycerol-3-phosphate + 2-Demethylmenaquinone 8 => Glycerone-phosphate + 2-Demethylmenaquinol 8 in the cytosol. anaerobic glycerol 3 phosphate dehydrogenase (EC 1.1.5.3, 1.1.99.5), encoded by (Ecoli_S20_assembly.RAST.CDS.3072 or Ecoli_S20_assembly.RAST.CDS.3072_mRNA) or ((Ecoli_S20_assembly.RAST.CDS.1656 or Ecoli_S20_assembly.RAST.CDS.1656_mRNA) and (Ecoli_S20_assembly.RAST.CDS.1655 or Ecoli_S20_assembly.RAST.CDS.1655_mRNA)).

superpathway of (Kdo)2-lipid A biosynthesis
- D-Arabinose5-phosphate <=> D-Ribulose5-phosphate in the cytosol. D arabinose 5 phosphate aldose ketose isomerase (EC 5.3.1.13), encoded by Ecoli_S20_assembly.RAST.CDS.1384 or Ecoli_S20_assembly.RAST.CDS.1384_mRNA or Ecoli_S20_assembly.RAST.CDS.2099 or Ecoli_S20_assembly.RAST.CDS.2099_mRNA.

(aminomethyl)phosphonate degradation
- H2O + PPi => 2 Phosphate + H+ in the cytosol. diphosphate phosphohydrolase (EC 3.6.1.1), encoded by Ecoli_S20_assembly.RAST.CDS.995 or Ecoli_S20_assembly.RAST.CDS.995_mRNA.

Lipid A-core biosynthesis (E. coli K-12)
- 3 H+ + kdo2-lipid a + ADP-L-glycero-D-manno-heptose <=> ADP + heptosyl-kdo2-lipidA in the cytosol. heptosyltransferase I (LPS core synthesis) (EC 2.4.-.-), encoded by Ecoli_S20_assembly.RAST.CDS.2282 or Ecoli_S20_assembly.RAST.CDS.2282_mRNA.
- ADP-L-glycero-D-manno-heptose + heptosyl-kdo2-lipidA <=> ADP + heptosyl-heptosyl-kdo2-lipidA in the cytosol. heptosyltransferase II (LPS core synthesis) (EC 2.-.-.-), encoded by (Ecoli_S20_assembly.RAST.CDS.2281 or Ecoli_S20_assembly.RAST.CDS.2281_mRNA) or Ecoli_S20_assembly.RAST.CDS.2281.

D-arabinose degradation II
- D-Arabinose <=> D-Ribulose in the cytosol. D arabinose aldose ketose isomerase (EC 5.3.1.3), encoded by Ecoli_S20_assembly.RAST.CDS.1283.

2-deoxy-D-glucose 6-phosphate degradation
- NAD + 2-Deoxy-D-gluconate <=> NADH + H+ + 3-Dehydro-2-deoxy-D-gluconate in the cytosol. 2-deoxy-D-gluconate 3-dehydrogenase (EC 1.1.1.125), encoded by Ecoli_S20_assembly.RAST.CDS.1244.
- H2O + 2-Deoxy-D-glucose 6-phosphate => Phosphate + H+ + 2-Deoxy-D-glucose in the cytosol. 2-Deoxy-D-glucose 6-phosphate phosphohydrolase (EC 3.1.3.68), encoded by Ecoli_S20_assembly.RAST.CDS.194.

spermine and spermidine degradation I
- Acetyl-CoA + Spermidine => CoA + H+ + N1-Acetylspermidine in the cytosol. Spermidine acetyltransferase (EC 2.3.1.57), encoded by Ecoli_S20_assembly.RAST.CDS.343 or Ecoli_S20_assembly.RAST.CDS.343_mRNA.

Inositol phosphate metabolism
- H2O + Inositol 1-phosphate => Phosphate + L-Inositol in the cytosol. 1D myo Inositol 1 phosphate phosphohydrolase (EC 3.1.3.25), encoded by Ecoli_S20_assembly.RAST.CDS.1841 or Ecoli_S20_assembly.RAST.CDS.1841_mRNA.
- H2O + Inositol 4-phosphate => Phosphate + L-Inositol in the cytosol. 1D myo Inositol 4 phosphate phosphohydrolase (EC 3.1.3.25), encoded by Ecoli_S20_assembly.RAST.CDS.1841 or Ecoli_S20_assembly.RAST.CDS.1841_mRNA.

sporopollenin precursors biosynthesis
- H2O + Lauroyl-CoA => CoA + H+ + ddca in the cytosol. lauroyl CoA hydrolase (EC 3.1.2.2), encoded by Ecoli_S20_assembly.RAST.CDS.2775 or Ecoli_S20_assembly.RAST.CDS.2775_mRNA.

Cyanoamino acid metabolism
- L-Glutamate + L-3-Cyanoalanine <=> H2O + gamma-Glutamyl-beta-cyanoalanine in the cytosol. (5-Glutamyl)-peptide:amino-acid 5-glutamyltransferase (EC 2.3.2.2), encoded by Ecoli_S20_assembly.RAST.CDS.4201.

Steroid hormone biosynthesis
- H2O + Estrone 3-sulfate <=> Sulfate + H+ + Estrone in the cytosol. Estrone 3-sulfate sulfohydrolase (EC 3.1.6.1, 3.1.6.2), encoded by Ecoli_S20_assembly.RAST.CDS.2242 or Ecoli_S20_assembly.RAST.CDS.2242_mRNA or Ecoli_S20_assembly.RAST.CDS.3401 or Ecoli_S20_assembly.RAST.CDS.3401_mRNA.

mixed acid fermentation
- Formate + H+ => CO2 + H2 in the cytosol. Formate-hydrogen lyase, encoded by (Ecoli_S20_assembly.RAST.CDS.1370 or Ecoli_S20_assembly.RAST.CDS.1370_mRNA) and (Ecoli_S20_assembly.RAST.CDS.1371 or Ecoli_S20_assembly.RAST.CDS.1371_mRNA) and (Ecoli_S20_assembly.RAST.CDS.1369 or Ecoli_S20_assembly.RAST.CDS.1369_mRNA) and (Ecoli_S20_assembly.RAST.CDS.1368 or Ecoli_S20_assembly.RAST.CDS.1368_mRNA) and (Ecoli_S20_assembly.RAST.CDS.1372 or Ecoli_S20_assembly.RAST.CDS.1372_mRNA) and (Ecoli_S20_assembly.RAST.CDS.1367 or Ecoli_S20_assembly.RAST.CDS.1367_mRNA).

ketogluconate metabolism
- NADP + 2-Dehydro-D-gluconate <=> NADPH + H+ + 2,5-diketo-D-gluconate in the cytosol. 2-dehydro-D-gluconate:NADP+ 2-oxidoreductase (EC 1.1.1.274), encoded by Ecoli_S20_assembly.RAST.CDS.3849.
- NADPH + H+ + 2,5-diketo-D-gluconate <=> NADP + 5-Dehydrogluconate in the cytosol. 5 dehydro D gluconate NADP plus 2 oxidoreductase (EC 1.1.1.-, 1.1.1.215), encoded by Ecoli_S20_assembly.RAST.CDS.3215.

L-lysine biosynthesis I
- Pyruvate + L-Aspartate4-semialdehyde => 2 H2O + H+ + Dihydrodipicolinate in the cytosol. L Aspartate 4 semialdehyde hydro lyase adding pyruvate and cyclizing (EC 4.2.1.52), encoded by Ecoli_S20_assembly.RAST.CDS.1783 or Ecoli_S20_assembly.RAST.CDS.1783_mRNA.

glycerol degradation I
- Glycerol [cytosol] <=> Glycerol [extracellular]. glycerol transport in/out via diffusion reversible, encoded by Ecoli_S20_assembly.RAST.CDS.2862 or Ecoli_S20_assembly.RAST.CDS.2862_mRNA.

superpathway of phospholipid biosynthesis I (bacteria)
- Glycerol-3-phosphate + strcoa => CoA + 1-octadecanoyl-sn-glycerol 3-phosphate in the cytosol. acyl CoA sn glycerol 3 phosphate 1 O acyltransferase (EC 2.3.1.15), encoded by Ecoli_S20_assembly.RAST.CDS.1189 or Ecoli_S20_assembly.RAST.CDS.1189_mRNA.

Aminobenzoate degradation
- H2O + Benzamide => NH3 + Benzoate in the cytosol. Acylamide aminohydrolase (EC 3.5.1.4), encoded by Ecoli_S20_assembly.RAST.CDS.3466 or Ecoli_S20_assembly.RAST.CDS.3466_mRNA or Ecoli_S20_assembly.RAST.CDS.4063 or Ecoli_S20_assembly.RAST.CDS.4063_mRNA.
- H2O + 4-Nitrophenyl phosphate => Phosphate + PNP in the cytosol. 4-Nitrophenyl phosphate phosphohydrolase (EC 3.1.3.1, 3.1.3.2, 3.1.3.41), encoded by Ecoli_S20_assembly.RAST.CDS.2703 or Ecoli_S20_assembly.RAST.CDS.2703_mRNA.

Carbon fixation pathways in prokaryotes
- NADPH + Acrylyl-CoA <=> NADP + Propionyl-CoA in the cytosol. propanoyl CoA NADP plus 2 oxidoreductase (EC 1.3.1.-, 1.3.1.84), encoded by Ecoli_S20_assembly.RAST.CDS.3784 or Ecoli_S20_assembly.RAST.CDS.3784_mRNA.
- FAD + Succinate + H+ => Fumarate + FADH2 in the cytosol. Succinate:(acceptor) oxidoreductase (EC 1.3.99.1), encoded by ((Ecoli_S20_assembly.RAST.CDS.3900 or Ecoli_S20_assembly.RAST.CDS.3900_mRNA) and (Ecoli_S20_assembly.RAST.CDS.3899 or Ecoli_S20_assembly.RAST.CDS.3899_mRNA) and (Ecoli_S20_assembly.RAST.CDS.3901 or Ecoli_S20_assembly.RAST.CDS.3901_mRNA) and (Ecoli_S20_assembly.RAST.CDS.3902 or Ecoli_S20_assembly.RAST.CDS.3902_mRNA)) or ((Ecoli_S20_assembly.RAST.CDS.1066 or Ecoli_S20_assembly.RAST.CDS.1066_mRNA) and (Ecoli_S20_assembly.RAST.CDS.1064 or Ecoli_S20_assembly.RAST.CDS.1064_mRNA) and (Ecoli_S20_assembly.RAST.CDS.1067 or Ecoli_S20_assembly.RAST.CDS.1067_mRNA)).

Lipoic acid metabolism
- ATP + Lipoate => PPi + Lipoyl-AMP in the cytosol. ATP:lipoate adenylyltransferase (EC 2.7.7.63), encoded by Ecoli_S20_assembly.RAST.CDS.2539 or Ecoli_S20_assembly.RAST.CDS.2539_mRNA.
- ATP + (R)-Lipoic acid => PPi + Lipoyl-AMP in the cytosol. ATP:lipoate adenylyltransferase (EC 2.7.7.63), encoded by Ecoli_S20_assembly.RAST.CDS.2539 or Ecoli_S20_assembly.RAST.CDS.2539_mRNA.

superoxide radicals degradation
- O2 + H2O2 => 2 H+ + 2 O2- in the cytosol. Superoxide:superoxide oxidoreductase (EC 1.15.1.1), encoded by (Ecoli_S20_assembly.RAST.CDS.267 or Ecoli_S20_assembly.RAST.CDS.267_mRNA) or (Ecoli_S20_assembly.RAST.CDS.278 or Ecoli_S20_assembly.RAST.CDS.278_mRNA) or (Ecoli_S20_assembly.RAST.CDS.2881 or Ecoli_S20_assembly.RAST.CDS.2881_mRNA).

TCA cycle VII (acetate-producers)
- L-Malate + Ubiquinone-8 => Oxaloacetate + Ubiquinol-8 in the cytosol. FAD dependent malate dehydrogenase (EC 1.1.5.4, 1.1.99.16), encoded by Ecoli_S20_assembly.RAST.CDS.1687 or Ecoli_S20_assembly.RAST.CDS.1687_mRNA.

glucose and glucose-1-phosphate degradation
- H2O + Glucose-1-phosphate => Phosphate + D-Glucose in the cytosol. D-Glucose-1-phosphate phosphohydrolase (EC 3.1.3.10), encoded by (Ecoli_S20_assembly.RAST.CDS.374 or Ecoli_S20_assembly.RAST.CDS.374_mRNA) or (Ecoli_S20_assembly.RAST.CDS.2910 or Ecoli_S20_assembly.RAST.CDS.2910_mRNA).

Butirosin and neomycin biosynthesis
- NADPH + FMN + 2 H+ => NADP + FMNH2 in the cytosol. FMNH2:NADP+ oxidoreductase (EC 1.5.1.-, 1.5.1.29, 1.5.1.38), encoded by Ecoli_S20_assembly.RAST.CDS.441 or Ecoli_S20_assembly.RAST.CDS.441_mRNA.

Tyrosine metabolism
- H2O + O2 + Tyramine => NH3 + H2O2 + 4-Hydroxyphenylacetaldehyde in the cytosol. Tyramine:oxygen oxidoreductase(deaminating)(flavin-containing) (EC 1.4.3.21, 1.4.3.4, 1.4.3.6), encoded by Ecoli_S20_assembly.RAST.CDS.4222.

fructoselysine and psicoselysine degradation
- psicoselysine <=> fructoselysine in the cytosol. fructoselysine 3-epimerase (EC 5.1.3.41), encoded by Ecoli_S20_assembly.RAST.CDS.3127 or Ecoli_S20_assembly.RAST.CDS.3127_mRNA.
- ATP + fructoselysine => ADP + Fructoselysine 6-phosphate in the cytosol. rxn11510 (EC 2.7.1.-, 2.7.1.218), encoded by Ecoli_S20_assembly.RAST.CDS.3126 or Ecoli_S20_assembly.RAST.CDS.3126_mRNA.

rubber biosynthesis
- Isopentenyldiphosphate + Farnesyldiphosphate => PPi + H+ + trans,trans,cis-Geranylgeranyl diphosphate in the cytosol. Farnesyl diphosphate Isopentenyl diphosphate farnesyl cistransferase (EC 2.5.1.-), encoded by Ecoli_S20_assembly.RAST.CDS.2050 or Ecoli_S20_assembly.RAST.CDS.2050_mRNA.

glycerol degradation V
- Phosphoenolpyruvate + Glycerone <=> Pyruvate + Glycerone-phosphate in the cytosol. Phosphoenolpyruvate:glycerone phosphotransferase (EC 2.7.1.121), encoded by Ecoli_S20_assembly.RAST.CDS.811 and (Ecoli_S20_assembly.RAST.CDS.1718 or Ecoli_S20_assembly.RAST.CDS.1718_mRNA) and Ecoli_S20_assembly.RAST.CDS.810 and Ecoli_S20_assembly.RAST.CDS.810 and Ecoli_S20_assembly.RAST.CDS.810 and Ecoli_S20_assembly.RAST.CDS.810 and Ecoli_S20_assembly.RAST.CDS.812.

formaldehyde oxidation II (glutathione-dependent)
- NADP + S-(Hydroxymethyl)glutathione <=> NADPH + H+ + S-Formylglutathione in the cytosol. S-(hydroxymethyl)glutathione:NADP+ oxidoreductase (EC 1.1.1.284), encoded by Ecoli_S20_assembly.RAST.CDS.3650 or Ecoli_S20_assembly.RAST.CDS.3650_mRNA.

heterolactic fermentation
- NAD + 6-Phospho-D-gluconate => NADH + CO2 + D-Ribulose5-phosphate in the cytosol. rxn11040 (EC 1.1.1.343, 1.1.1.44), encoded by Ecoli_S20_assembly.RAST.CDS.4301 or Ecoli_S20_assembly.RAST.CDS.4301_mRNA.

adenosylcobalamin biosynthesis II (aerobic)
- S-Adenosyl-L-methionine + UroporphyrinogenIII <=> S-Adenosyl-homocysteine + H+ + Precorrin 1 in the cytosol. S-adenosyl-L-methionine:uroporphyrinogen-III C-methyltransferase (EC 2.1.1.107), encoded by Ecoli_S20_assembly.RAST.CDS.3131.
- S-Adenosyl-L-methionine + Precorrin 1 <=> S-Adenosyl-homocysteine + Precorrin 2 in the cytosol. S-adenosyl-L-methionine:precorrin-1 C-methyltransferase (EC 2.1.1.107), encoded by Ecoli_S20_assembly.RAST.CDS.3131.

D-Alanine metabolism
- L-Alanine <=> D-Alanine in the cytosol. alanine racemase (EC 5.1.1.1), encoded by Ecoli_S20_assembly.RAST.CDS.1176 or Ecoli_S20_assembly.RAST.CDS.1176_mRNA or Ecoli_S20_assembly.RAST.CDS.800 or Ecoli_S20_assembly.RAST.CDS.800_mRNA.
- ATP + 2 D-Alanine => ADP + Phosphate + H+ + Ala-Ala in the cytosol. D-AlanineD-Alanine ligase (ADP-forming) (EC 6.3.2.4), encoded by Ecoli_S20_assembly.RAST.CDS.1968 or Ecoli_S20_assembly.RAST.CDS.1968_mRNA or Ecoli_S20_assembly.RAST.CDS.2700 or Ecoli_S20_assembly.RAST.CDS.2700_mRNA.

superpathway of methylglyoxal degradation
- D-Lactate + Ubiquinone-8 => Pyruvate + Ubiquinol-8 in the cytosol. D-lactate dehydrogenase (EC 1.1.-.-, 1.1.2.4, 1.1.5.-), encoded by Ecoli_S20_assembly.RAST.CDS.2991 or Ecoli_S20_assembly.RAST.CDS.2991_mRNA or Ecoli_S20_assembly.RAST.CDS.4228 or Ecoli_S20_assembly.RAST.CDS.4228_mRNA.

aerobic respiration I (cytochrome c)
- NADH + H+ + Ubiquinone-8 => NAD + Ubiquinol-8 in the cytosol. dihydronicotinamide adenine dinucleotide coenzyme Q reductase (EC 1.6.5.2, 1.6.5.3, 1.6.5.9), encoded by (Ecoli_S20_assembly.RAST.CDS.717 or Ecoli_S20_assembly.RAST.CDS.717_mRNA) or (Ecoli_S20_assembly.RAST.CDS.1178 or Ecoli_S20_assembly.RAST.CDS.1178_mRNA) or (Ecoli_S20_assembly.RAST.CDS.3713 or Ecoli_S20_assembly.RAST.CDS.3713_mRNA).
- Succinate + Ubiquinone-8 => Fumarate + Ubiquinol-8 in the cytosol. fumarate reductase complex ie FRD involved in anaerobic respiration repressed in aerobic respiration (EC 1.3.5.1, 1.3.99.1), encoded by (Ecoli_S20_assembly.RAST.CDS.3899 and Ecoli_S20_assembly.RAST.CDS.3900 and (Ecoli_S20_assembly.RAST.CDS.3900 or Ecoli_S20_assembly.RAST.CDS.3900_mRNA) and (Ecoli_S20_assembly.RAST.CDS.3899 or Ecoli_S20_assembly.RAST.CDS.3899_mRNA) and (Ecoli_S20_assembly.RAST.CDS.3901 or Ecoli_S20_assembly.RAST.CDS.3901_mRNA) and (Ecoli_S20_assembly.RAST.CDS.3902 or Ecoli_S20_assembly.RAST.CDS.3902_mRNA)) or ((Ecoli_S20_assembly.RAST.CDS.1066 or Ecoli_S20_assembly.RAST.CDS.1066_mRNA) and (Ecoli_S20_assembly.RAST.CDS.1065 or Ecoli_S20_assembly.RAST.CDS.1065_mRNA) and (Ecoli_S20_assembly.RAST.CDS.1064 or Ecoli_S20_assembly.RAST.CDS.1064_mRNA) and (Ecoli_S20_assembly.RAST.CDS.1067 or Ecoli_S20_assembly.RAST.CDS.1067_mRNA) and Ecoli_S20_assembly.RAST.CDS.1064).

vancomycin resistance I
- H2O + Ala-Ala <=> 2 D-Alanine in the cytosol. D-Ala-D-Ala dipeptidase (EC 3.4.13.22, 3.4.17.14), encoded by Ecoli_S20_assembly.RAST.CDS.3319 or Ecoli_S20_assembly.RAST.CDS.3319_mRNA.

Biosynthesis of unsaturated fatty acids
- H2O + strcoa => CoA + H+ + ocdca in the cytosol. Stearoyl CoA hydrolase (EC 3.1.2.2), encoded by Ecoli_S20_assembly.RAST.CDS.2775 or Ecoli_S20_assembly.RAST.CDS.2775_mRNA.

ophiobolin F biosynthesis
- Isopentenyldiphosphate + Geranylgeranyl diphosphate => PPi + H+ + pendp in the cytosol. geranylgeranyl diphosphate isopentenyl diphosphate transtransferase (EC 2.5.1.81), encoded by Ecoli_S20_assembly.RAST.CDS.2109 or Ecoli_S20_assembly.RAST.CDS.2109_mRNA.

oxalate degradation II
- Oxalate + Formyl-CoA <=> Formate + Oxalyl-CoA in the cytosol. formyl-CoA:oxalate CoA-transferase (EC 2.8.3.16), encoded by Ecoli_S20_assembly.RAST.CDS.1515 or Ecoli_S20_assembly.RAST.CDS.1515_mRNA.

phenylmercury acetate degradation
- NADP + Hg <=> NADPH + H+ + Hg2+ in the cytosol. Hg:NADP+ oxidoreductase (EC 1.16.1.1), encoded by Ecoli_S20_assembly.RAST.CDS.3702.

Selenocompound metabolism
- H2O + ATP + Selenide => Phosphate + AMP + 2 H+ + Selenophosphate in the cytosol. ATP:selenide, water phosphotransferase (EC 2.7.9.3), encoded by Ecoli_S20_assembly.RAST.CDS.155 or Ecoli_S20_assembly.RAST.CDS.155_mRNA.

L-methionine salvage from L-homocysteine
- Homocysteine + S-Methyl-L-methionine <=> 2 L-Methionine + H+ in the cytosol. S methylmethionine homocysteine transmethylase (EC 2.1.1.10), encoded by Ecoli_S20_assembly.RAST.CDS.4474 or Ecoli_S20_assembly.RAST.CDS.4474_mRNA.

beta-Alanine metabolism
- L-Aspartate + H+ => CO2 + beta-Alanine in the cytosol. L aspartate 1 carboxy lyase beta alanine forming (EC 4.1.1.11, 4.1.1.15), encoded by Ecoli_S20_assembly.RAST.CDS.2005 or Ecoli_S20_assembly.RAST.CDS.2005_mRNA.
- ATP + beta-Alanine + Pantoate => PPi + AMP + 2 H+ + PAN in the cytosol. Pantoate beta alanine ligase AMP forming (EC 6.3.2.1), encoded by Ecoli_S20_assembly.RAST.CDS.2008 or Ecoli_S20_assembly.RAST.CDS.2008_mRNA.

pyruvate to cytochrome bo oxidase electron transfer
- H2O + Pyruvate + Ubiquinone-8 => CO2 + Acetate + Ubiquinol-8 in the cytosol. pyruvic cytochrome b1 dehydrogenase (EC 1.2.2.2, 1.2.5.1), encoded by Ecoli_S20_assembly.RAST.CDS.510 or Ecoli_S20_assembly.RAST.CDS.510_mRNA.

long-chain fatty acid activation
- ATP + CoA + ocdca => PPi + AMP + H+ + strcoa in the cytosol. acyl coenzyme A ligase (EC 6.2.1.3), encoded by Ecoli_S20_assembly.RAST.CDS.113 or Ecoli_S20_assembly.RAST.CDS.113_mRNA.
- ATP + CoA + Myristic acid => PPi + AMP + H+ + Myristoyl-CoA in the cytosol. acyl coenzyme A ligase (EC 6.2.1.3), encoded by Ecoli_S20_assembly.RAST.CDS.113 or Ecoli_S20_assembly.RAST.CDS.113_mRNA.

pyruvate fermentation to propanoate I
- Succinate + Propionyl-CoA <=> Succinyl-CoA + Propionate in the cytosol. Propanoyl-CoA: succinate CoA-transferase (EC 2.8.3.-), encoded by Ecoli_S20_assembly.RAST.CDS.2632 or Ecoli_S20_assembly.RAST.CDS.2632_mRNA.

Styrene degradation
- H2O + Acrylamide => NH3 + Acrylate in the cytosol. AMID5 (EC 3.5.1.4), encoded by Ecoli_S20_assembly.RAST.CDS.3466 or Ecoli_S20_assembly.RAST.CDS.3466_mRNA or Ecoli_S20_assembly.RAST.CDS.4063 or Ecoli_S20_assembly.RAST.CDS.4063_mRNA.

trehalose biosynthesis I
- UDP-glucose + D-glucose-6-phosphate <=> UDP + Trehalose 6-phosphate in the cytosol. UDPglucose:D-glucose-6-phosphate 1-alpha-D-glucosyltransferase (EC 2.4.1.15), encoded by Ecoli_S20_assembly.RAST.CDS.18 or Ecoli_S20_assembly.RAST.CDS.18_mRNA.

superpathway of histidine, purine, and pyrimidine biosynthesis
- S-Dihydroorotate + Ubiquinone-8 => Orotate + Ubiquinol-8 in the cytosol. S dihydroorotate quinone oxidoreductase (EC 1.3.3.1, 1.3.5.2), encoded by Ecoli_S20_assembly.RAST.CDS.433 or Ecoli_S20_assembly.RAST.CDS.433_mRNA.

9-decynoate biosynthesis
- ATP + Decanoate + ACP => PPi + AMP + H+ + Decanoyl-ACP in the cytosol. acyl-[acyl-carrier-protein] synthetase  (n-C10:0) (EC 6.2.1.20), encoded by Ecoli_S20_assembly.RAST.CDS.1250 or ((Ecoli_S20_assembly.RAST.CDS.701 or Ecoli_S20_assembly.RAST.CDS.701_mRNA) and Ecoli_S20_assembly.RAST.CDS.1250).

muropeptide degradation
- L-alanine-D-glutamate <=> L-alanine-L-glutamate in the cytosol. L-alanyl-gamma-glutamate epimerase (EC 5.1.1.-, 5.1.1.20), encoded by Ecoli_S20_assembly.RAST.CDS.945 or Ecoli_S20_assembly.RAST.CDS.945_mRNA.

sedoheptulose bisphosphate bypass
- ATP + Sedoheptulose7-phosphate => ADP + H+ + Sedoheptulose 1,7-bisphosphate in the cytosol. ATP:Sedoheptulose 7-phosphate 1-phosphotransferase (EC 2.7.1.11), encoded by Ecoli_S20_assembly.RAST.CDS.2873 or Ecoli_S20_assembly.RAST.CDS.2873_mRNA.

superpathway of purine nucleotides de novo biosynthesis II
- ATP + Formate + GAR => ADP + Phosphate + H+ + N-Formyl-GAR in the cytosol. glycinamide ribonucleotide transformylase (EC 2.1.2.-), encoded by Ecoli_S20_assembly.RAST.CDS.65 or Ecoli_S20_assembly.RAST.CDS.65_mRNA.

pentose phosphate pathway (oxidative branch) I
- NADP + D-glucose-6-phosphate => NADPH + H+ + 6-phospho-D-glucono-1-5-lactone in the cytosol. D glucose 6 phosphate NADP plus 1 oxidoreductase (EC 1.1.1.363, 1.1.1.49), encoded by Ecoli_S20_assembly.RAST.CDS.62 or Ecoli_S20_assembly.RAST.CDS.62_mRNA.

beta-alanine biosynthesis II
- ATP + CoA + Propionate => PPi + AMP + H+ + Propionyl-CoA in the cytosol. Propanoate:CoA ligase (AMP-forming) (EC 6.2.1.1, 6.2.1.17), encoded by Ecoli_S20_assembly.RAST.CDS.3672 or Ecoli_S20_assembly.RAST.CDS.3672_mRNA.

aminopropanol phosphate biosynthesis II
- H+ + L-2-Amino-acetoacetate => CO2 + Aminoacetone in the cytosol. L-2-amino-3-oxobutanoate decarboxylation (spontaneous), encoded by Ecoli_S20_assembly.RAST.CDS.3266.

thiazole biosynthesis II (aerobic bacteria)
- 1-deoxy-D-xylulose5-phosphate + Iminoglycine + C-terminal Gly-NH-CH(2)-C(O)SH residue => 2 H2O + H+ + (2R,5Z)-4-methyl-5-[2-(phosphonatooxy)ethylidene]-2,5-dihydro-1,3-thiazole-2-carboxylate + C-terminal Gly-Gly residue in the cytosol. thiazole synthase (EC 2.8.1.10), encoded by Ecoli_S20_assembly.RAST.CDS.4321 or Ecoli_S20_assembly.RAST.CDS.4321_mRNA.
- ATP + C-terminal Gly-Gly residue => PPi + Adenylated-ThiS-Proteins in the cytosol. ATP:[ThiS] adenylyltransferase (EC 2.7.7.73, 2.7.7.M15), encoded by Ecoli_S20_assembly.RAST.CDS.4319 or Ecoli_S20_assembly.RAST.CDS.4319_mRNA.

cytidylyl molybdenum cofactor biosynthesis
- CTP + Mo-molybdopterin <=> PPi + MCD in the cytosol. molybdenum cofactor cytidylyltransferase (EC 2.7.7.76), encoded by Ecoli_S20_assembly.RAST.CDS.2676 or Ecoli_S20_assembly.RAST.CDS.2676_mRNA.

pyruvate fermentation to acetate and lactate I
- NAD + CoA + Pyruvate => NADH + CO2 + Acetyl-CoA in the cytosol. pyruvate:NAD+ 2-oxidoreductase (CoA-acetylating) (EC 1.2.1.-, 1.2.1.M10, 1.2.4.1), encoded by Ecoli_S20_assembly.RAST.CDS.1990 and (Ecoli_S20_assembly.RAST.CDS.1988 or Ecoli_S20_assembly.RAST.CDS.1988_mRNA) and Ecoli_S20_assembly.RAST.CDS.1990 and (Ecoli_S20_assembly.RAST.CDS.1989 or Ecoli_S20_assembly.RAST.CDS.1989_mRNA).

superpathway of branched chain amino acid biosynthesis
- NADP + (2R)-2,3-dihydroxy-3-methylbutanoate <=> NADPH + H+ + (2S)-2-hydroxy-2-methyl-3-oxobutanoate in the cytosol. 2 3 Dihydroxy 3 methylbutanoate NADP plus oxidoreductase isomerizing (EC 1.1.1.86), encoded by Ecoli_S20_assembly.RAST.CDS.3425 or Ecoli_S20_assembly.RAST.CDS.3425_mRNA.

L-ascorbate degradation I (bacterial, anaerobic)
- L-Ascorbate [extracellular] + Phosphoenolpyruvate [cytosol] <=> Pyruvate [cytosol] + L-Ascorbate 6-phosphate [cytosol]. L-ascorbate transport via PEP:Pyr PTS (periplasm), encoded by (Ecoli_S20_assembly.RAST.CDS.1026 or Ecoli_S20_assembly.RAST.CDS.1026_mRNA) and (Ecoli_S20_assembly.RAST.CDS.1027 or Ecoli_S20_assembly.RAST.CDS.1027_mRNA) and (Ecoli_S20_assembly.RAST.CDS.1028 or Ecoli_S20_assembly.RAST.CDS.1028_mRNA).

ATP biosynthesis
- ADP [cytosol] + Phosphate [cytosol] + 4 H+ [extracellular] <=> H2O [cytosol] + ATP [cytosol] + 3 H+ [cytosol]. F1 ATPase (EC 3.6.3.14, 7.1.2.2), encoded by (Ecoli_S20_assembly.RAST.CDS.2402 or Ecoli_S20_assembly.RAST.CDS.2402_mRNA) and (Ecoli_S20_assembly.RAST.CDS.2400 or Ecoli_S20_assembly.RAST.CDS.2400_mRNA) and (Ecoli_S20_assembly.RAST.CDS.2398 or Ecoli_S20_assembly.RAST.CDS.2398_mRNA) and Ecoli_S20_assembly.RAST.CDS.2403 and (Ecoli_S20_assembly.RAST.CDS.2399 or Ecoli_S20_assembly.RAST.CDS.2399_mRNA) and (Ecoli_S20_assembly.RAST.CDS.2401 or Ecoli_S20_assembly.RAST.CDS.2401_mRNA) and (Ecoli_S20_assembly.RAST.CDS.2397 or Ecoli_S20_assembly.RAST.CDS.2397_mRNA) and (Ecoli_S20_assembly.RAST.CDS.2395 or Ecoli_S20_assembly.RAST.CDS.2395_mRNA) and (Ecoli_S20_assembly.RAST.CDS.2396 or Ecoli_S20_assembly.RAST.CDS.2396_mRNA).

nitrate reduction I (denitrification)
- Nitrite [cytosol] + Nitrate [extracellular] <=> Nitrite [extracellular] + Nitrate [cytosol]. nitrate transport in via nitrite antiport (periplasm), encoded by (Ecoli_S20_assembly.RAST.CDS.840 or Ecoli_S20_assembly.RAST.CDS.840_mRNA) or (Ecoli_S20_assembly.RAST.CDS.3339 or Ecoli_S20_assembly.RAST.CDS.3339_mRNA).

superpathway of fucose and rhamnose degradation
- alpha-L-Rhamnose <=> beta-L-Rhamnose in the cytosol. RXN0-5306 (EC 5.1.3.-, 5.1.3.32), encoded by Ecoli_S20_assembly.RAST.CDS.2890 or Ecoli_S20_assembly.RAST.CDS.2890_mRNA.
- 6-deoxy-alpha-L-galactopyranose <=> 6-deoxy-beta-L-galactopyranose in the cytosol. RXN0-5298 (EC 5.1.3.-, 5.1.3.29), encoded by Ecoli_S20_assembly.RAST.CDS.1281 or Ecoli_S20_assembly.RAST.CDS.1281_mRNA.

thiamine diphosphate biosynthesis I (E. coli)
- 2 H+ + 4-Amino-2-methyl-5-diphosphomethylpyrimidine + (2R,5Z)-4-methyl-5-[2-(phosphonatooxy)ethylidene]-2,5-dihydro-1,3-thiazole-2-carboxylate => CO2 + PPi + Thiamine phosphate in the cytosol. thiamin phosphate synthase (EC 2.5.1.3), encoded by Ecoli_S20_assembly.RAST.CDS.4318 or Ecoli_S20_assembly.RAST.CDS.4318_mRNA.

bis(guanylyl molybdenum cofactor) biosynthesis
- H+ + Molybdopterin + Mo-molybdopterin <=> H2O + bis(molybdenum cofactor) in the cytosol. rxn41683_c0, encoded by Ecoli_S20_assembly.RAST.CDS.2942 or Ecoli_S20_assembly.RAST.CDS.2942_mRNA.
- 2 GTP + bis(molybdenum cofactor) <=> 2 PPi + bis(guanylyl molybdopterin) cofactor in the cytosol. rxn44539_c0 (EC 2.7.7.77), encoded by Ecoli_S20_assembly.RAST.CDS.2942 or Ecoli_S20_assembly.RAST.CDS.2942_mRNA.

prenylated FMNH2 biosynthesis
- FMNH2 + DMAP <=> Phosphate + 3,3,4,5-tetramethyl-7-[(2S,3S,4R)-2,3,4-trihydroxy-5-(phosphonatooxy)pentyl]-2,3-dihydro-1H,7H-naphtho[1,8-fg]pteridine-9,11(8H,10H)-dione in the cytosol. rxn46694_c0 (EC 2.5.1.129), encoded by Ecoli_S20_assembly.RAST.CDS.1580 or Ecoli_S20_assembly.RAST.CDS.1580_mRNA.

biotin biosynthesis II
- L-Lysine + 8-Amino-7-oxononanoate <=> 7-8-Diaminononanoate + Allysine in the cytosol. L-lysine:8-amino-7-oxononanoate aminotransferase (EC 2.6.1.105), encoded by Ecoli_S20_assembly.RAST.CDS.608 or Ecoli_S20_assembly.RAST.CDS.608_mRNA.

thiazole biosynthesis I (facultative anaerobic bacteria)
- NADPH + S-Adenosyl-L-methionine + L-Tyrosine => NADP + L-Methionine + p-Cresol + 5'-Deoxyadenosine + Iminoglycine in the cytosol. rxn42709_c0 (EC 4.1.99.19), encoded by Ecoli_S20_assembly.RAST.CDS.4322 or Ecoli_S20_assembly.RAST.CDS.4322_mRNA.
- C15812 + Adenylated-ThiS-Proteins + 2 Reducedferredoxin => AMP + Sulfur-Carrier-Proteins-ThiI + C-terminal Gly-NH-CH(2)-C(O)SH residue + 2 Oxidizedferredoxin in the cytosol. rxn43837_c0, encoded by Ecoli_S20_assembly.RAST.CDS.2744.

guanylyl molybdenum cofactor biosynthesis
- GTP + Mo-molybdopterin <=> PPi + MGD in the cytosol. MobA (EC 2.7.7.77), encoded by Ecoli_S20_assembly.RAST.CDS.2942 or Ecoli_S20_assembly.RAST.CDS.2942_mRNA.

arsenic detoxification (yeast)
- H+ [extracellular] + Arsenite [cytosol] <=> H+ [cytosol] + Arsenite [extracellular]. arsenite:proton antiport, encoded by Ecoli_S20_assembly.RAST.CDS.1447 or Ecoli_S20_assembly.RAST.CDS.1448 or Ecoli_S20_assembly.RAST.CDS.4358.

superpathway of L-methionine biosynthesis (by sulfhydrylation)
- 3-phosphoadenylylsulfate + Red-Thioredoxin => Adenosine 3-5-bisphosphate + H+ + Sulfite + Ox-Thioredoxin in the cytosol. PAPS reductase thioredoxin dependent (EC 1.8.4.8), encoded by Ecoli_S20_assembly.RAST.CDS.1325 or Ecoli_S20_assembly.RAST.CDS.1325_mRNA.

methylerythritol phosphate pathway I
- H2O + 1-Hydroxy-2-methyl-2-butenyl 4-diphosphate + Oxidized-flavodoxins <=> 2 H+ + 2-C-methyl-D-erythritol2-4-cyclodiphosphate + Reduced-flavodoxins in the cytosol. rxn43581_c0 (EC 1.17.7.3), encoded by Ecoli_S20_assembly.RAST.CDS.1822 or Ecoli_S20_assembly.RAST.CDS.1822_mRNA.

methylphosphonate degradation II
- S-Adenosyl-L-methionine + H+ + 1-O-(methylphosphinato)-5-O-phosphonato-alpha-D-ribofuranose <=> L-Methionine + Methane + 5'-Deoxyadenosine + 5-phospho-alpha-D-ribose 1,2-cyclic phosphate in the cytosol. RXN0-6734, encoded by Ecoli_S20_assembly.RAST.CDS.1124 or Ecoli_S20_assembly.RAST.CDS.1124_mRNA.

lipoate biosynthesis and incorporation III (Bacillus)
- Octanoyl-ACP + Gcv-H <=> H+ + ACP + N(6)-octanoyl-L-lysine residue in the cytosol. octanoyl:GcvH transferase (EC 2.3.1.181), encoded by Ecoli_S20_assembly.RAST.CDS.3461 or Ecoli_S20_assembly.RAST.CDS.3461_mRNA.

thioredoxin pathway
- NADP + Red-Thioredoxin <=> NADPH + H+ + Ox-Thioredoxin in the cytosol. NADPH thioredoxin reductase (EC 1.8.1.9), encoded by Ecoli_S20_assembly.RAST.CDS.494 or Ecoli_S20_assembly.RAST.CDS.494_mRNA.

glycogen degradation I
- Phosphate + Maltotetraose <=> Glucose-1-phosphate + Amylotriose in the cytosol. maltodextrin phosphorylase (EC 2.4.1.1), encoded by (Ecoli_S20_assembly.RAST.CDS.3069 or Ecoli_S20_assembly.RAST.CDS.3069_mRNA) and (Ecoli_S20_assembly.RAST.CDS.3080 or Ecoli_S20_assembly.RAST.CDS.3080_mRNA).

thiazole component of thiamine diphosphate biosynthesis I
- L-Cysteine + Sulfur-Carrier-Proteins-ThiI => L-Alanine + C15812 in the cytosol. cysteine:[ThiI sulfur-carrier protein]-L-cysteine sulfurtransferase desulfurase, encoded by Ecoli_S20_assembly.RAST.CDS.1838 and Ecoli_S20_assembly.RAST.CDS.243.

L-lysine degradation VII
- H2O2 + 2-Oxo-6-aminocaproate => H2O + CO2 + 5-Aminopentanoate in the cytosol. RXN-8243, encoded by unknown gene.